AGORA2 Acinetobacter baumannii ZWS1219: Cell wall biosynthesis
Organism: Acinetobacter baumannii ZWS1219
34 reactions and 19 genes.

1. Ethanolamine ammonia-lyase (ETHAAL), EC 4.3.1.7
   Ethanolamine -> Acetaldehyde + Ammonium  (cytosol)
   Genes: B837_RS30790 or B837_RS30795

2. glucosamine-1-phosphate N-acetyltransferase (G1PACT), EC 2.3.1.157
   Acetyl-CoA + D-Glucosamine 1-phosphate -> N-Acetyl-D-glucosamine 1-phosphate + CoA + H+  (cytosol)
   Genes: 1224141.3.3497_5_4.peg

3. glutamine synthetase (uaaAgld) (GLNSP1), EC 6.3.1.2
   ATP + Ammonium + Undecaprenyl-diphospho-N-acetylmuramoyl-(N-acetylglucosamine)-L-alanyl-D-glutamyl-L-lysyl-D-alanyl-D-alanine -> ADP + H+ + phosphate + Undecaprenyl-diphospho-N-acetylmuramoyl-(N-acetylglucosamine)-L-alanyl-D-glutaminyl-L-lysyl-D-alanyl-D-alanine  (cytosol)
   Genes: B837_RS31845

4. 3-hydroxybutyryl-CoA dehydrogenase (HBCD), EC 1.1.1.157
   3-hydroxyadipyl-CoA + NAD+ -> 2 H+ + NADH + 3-Oxoadipyl-CoA  (cytosol)

5. Hexadecanoyl(palmitoyl)-glycerol-3-phosphate O-acyltransferase (HDG3PACT)
   Glycerol 3-phosphate + fa6coa,Iso-C16:0 CoA Isohexadecanoyl-CoA <-> 1-hexadecanoyl-sn-glycerol 3-phosphate + CoA  (cytosol)
   Genes: B837_RS35150

6. phosphoglucosamine mutase (PGAMT), EC 5.4.2.10
   D-Glucosamine 1-phosphate <-> D-Glucosamine 6-phosphate  (cytosol)
   Genes: 1224141.3.3420_3.peg

7. Polyglycerol-phosphate alpha-glucosyltransferase (PGPGT)
   Prenol-45n teichoic acid + 45 UDPglucose <-> 45 H+ + Prenol-45n teichoic acid-glucose substituted + 45 UDP  (cytosol)
   Genes: B837_RS34435 or B837_RS33400

8. Stearoyl-glycerol-3-phosphate O-acyltransferase (SGAT)
   Glycerol 3-phosphate + Stearoyl-CoA (n-C18:0CoA) -> 1-octadecanoyl-sn-glycerol 3-phosphate + CoA  (cytosol)
   Genes: B837_RS35150

9. Tetradecanoyl-CoA(myristoyl)-glycerol-3-phosphate O-acyltransferase (TDG3PACT)
   Glycerol 3-phosphate + Tetradecanoyl-CoA (n-C14:0CoA) <-> 1-tetradecanoyl-sn-glycerol 3-phosphate + CoA  (cytosol)
   Genes: B837_RS35150

10. DTDP-4-Dehydrorhamnose 3, 5-Epimerase (TDPDRE), EC 5.1.3.13
   dTDP-4-dehydro-6-deoxy-alpha-D-glucose(2-) -> dTDP-4-dehydro-6-deoxy-L-mannose(2-)  (cytosol)

11. Myristoyl-lipoteichoic acid synthesis n=24 linked glucose substituted (TECA2S140)
   Myristoyllipoteichoic acid (n=24), linked, unsubstituted + 24 UDPglucose <-> 24 H+ + Myristoyllipoteichoic acid (n=24), linked, glucose substituted + 24 UDP  (cytosol)
   Genes: B837_RS34435 or B837_RS33400

12. Palmitoyl-lipoteichoic acid synthesis n=24 linked glucose substituted (TECA2S160)
   Palmitoyllipoteichoic acid (n=24), linked, unsubstituted + 24 UDPglucose <-> 24 H+ + Palmitoyllipoteichoic acid (n=24), linked, glucose substituted + 24 UDP  (cytosol)
   Genes: B837_RS33400 or B837_RS34435

13. Stearoyl-lipoteichoic acsd synthesis n=24 linked glucose substituted (TECA2S180)
   Stearoyllipoteichoic acid (n=24), linked, unsubstituted + 24 UDPglucose <-> 24 H+ + Stearoyllipoteichoic acid (n=24), linked, glucose substituted + 24 UDP  (cytosol)
   Genes: B837_RS33400 or B837_RS34435

14. Anteisopentadecanoyl-lipoteichoic acid synthesis n=24 linked glucose substituted (TECA2SAI15)
   Anteisopentadecanoyllipoteichoic acid (n=24), linked, unsubstituted + 24 UDPglucose <-> Anteisopentadecanoyllipoteichoic acid (n=24), linked, glucose substituted + 24 H+ + 24 UDP  (cytosol)
   Genes: B837_RS34435 or B837_RS33400

15. Anteisoheptadecanoyl-lipoteichoic acid synthesis n=24 linked glucose substituted (TECA2SAI17)
   Anteisoheptadecanoyllipoteichoic acid (n=24), linked, unsubstituted + 24 UDPglucose <-> Anteisoheptadecanoyllipoteichoic acid (n=24), linked, glucose substituted + 24 H+ + 24 UDP  (cytosol)
   Genes: B837_RS34435 or B837_RS33400

16. Isotetradecanoyl-lipoteichoic acid synthesis n=24 linked glucose substituted (TECA2SI14)
   Isotetradecanoyllipoteichoic acid (n=24), linked, unsubstituted + 24 UDPglucose <-> 24 H+ + Isotetradecanoyllipoteichoic acid (n=24), linked, glucose substituted + 24 UDP  (cytosol)
   Genes: B837_RS33400 or B837_RS34435

17. Isopentadecanoyl-lipoteichoic acid synthesis n=24 linked glucose substituted (TECA2SI15)
   Isopentadecanoyllipoteichoic acid (n=24), linked, unsubstituted + 24 UDPglucose <-> 24 H+ + Isopentadecanoyllipoteichoic acid (n=24), linked, glucose substituted + 24 UDP  (cytosol)
   Genes: B837_RS34435 or B837_RS33400

18. Isohexadecanoyl-lipoteichoic acid synthesis n=24 linked glucose substituted (TECA2SI16)
   Isohexadecanoyllipoteichoic acid (n=24), linked, unsubstituted + 24 UDPglucose <-> 24 H+ + Isohexadecanoyllipoteichoic acid (n=24), linked, glucose substituted + 24 UDP  (cytosol)
   Genes: B837_RS34435 or B837_RS33400

19. Isoheptadecanoyl-lipoteichoic acid synthesis n=24 linked glucose substituted (TECA2SI17)
   Isoheptadecanoyllipoteichoic acid (n=24), linked, unsubstituted + 24 UDPglucose <-> 24 H+ + Isoheptadecanoyllipoteichoic acid (n=24), linked, glucose substituted + 24 UDP  (cytosol)
   Genes: B837_RS33400 or B837_RS34435

20. UDP-N-acetylenolpyruvoylglucosamine reductase (UAPGR), EC 1.1.1.158
   H+ + NADPH + UDP-N-acetyl-3-O-(1-carboxyvinyl)-D-glucosamine -> NADP+ + UDP-N-acetylmuramate  (cytosol)
   Genes: B837_RS30510

21. UDP-N-acetylmuramoyl-L-alanine synthetase (UAMAS), EC 6.3.2.8
   L-alanine + ATP + UDP-N-acetylmuramate -> ADP + H+ + phosphate + UDP-N-acetylmuramoyl-L-alanine  (cytosol)
   Genes: B837_RS36375

22. UDP-N-acetylmuramoyl-L-alanyl-D-glutamate synthetase (UAMAGS), EC 6.3.2.9
   ATP + D-Glutamate + UDP-N-acetylmuramoyl-L-alanine -> ADP + H+ + phosphate + UDP-N-acetylmuramoyl-L-alanyl-D-glutamate  (cytosol)
   Genes: B837_RS20860

23. UDP-N-acetylmuramoyl-L-alanyl-D-glutamyl-meso-2,6-diaminopimelate synthetase (UAAGDS), EC 6.3.2.13
   meso-2,6-Diaminoheptanedioate + ATP + UDP-N-acetylmuramoyl-L-alanyl-D-glutamate -> ADP + H+ + phosphate + UDP-N-acetylmuramoyl-L-alanyl-D-gamma-glutamyl-meso-2,6-diaminopimelate  (cytosol)
   Genes: B837_RS35690

24. UDP-N-acetylmuramoyl-L-alanyl-D-glutamyl-meso-2,6-diaminopimeloyl-D-alanyl-D-alanine synthetase (UGMDDS), EC 6.3.2.15
   D-Alanyl-D-alanine + ATP + UDP-N-acetylmuramoyl-L-alanyl-D-gamma-glutamyl-meso-2,6-diaminopimelate -> ADP + H+ + phosphate + UDP-N-acetylmuramoyl-L-alanyl-D-glutamyl-meso-2,6-diaminopimeloyl-D-alanyl-D-alanine  (cytosol)

25. phospho-N-acetylmuramoyl-pentapeptide-transferase (meso-2,6-diaminopimelate) (PAPPT3), EC 2.7.8.13
   Undecaprenyl phosphate + UDP-N-acetylmuramoyl-L-alanyl-D-glutamyl-meso-2,6-diaminopimeloyl-D-alanyl-D-alanine -> Undecaprenyl-diphospho-N-acetylmuramoyl-L-alanyl-D-glutamyl-meso-2,6-diaminopimeloyl-D-alanyl-D-alanine + UMP  (cytosol)
   Genes: B837_RS35680

26. UDP-N-acetylglucosamine-N-acetylmuramyl-(pentapeptide)pyrophosphoryl-undecaprenol N-acetylglucosamine transferase (UAGPT3), EC 2.4.1.227
   UDP-N-acetyl-alpha-D-glucosamine(2-) + Undecaprenyl-diphospho-N-acetylmuramoyl-L-alanyl-D-glutamyl-meso-2,6-diaminopimeloyl-D-alanyl-D-alanine -> H+ + Undecaprenyl-diphospho-N-acetylmuramoyl-(N-acetylglucosamine)-L-ala-D-glu-meso-2,6-diaminopimeloyl-D-ala-D-ala + UDP  (cytosol)
   Genes: B837_RS36380

27. glutamine synthetase (uaagmda) (GLNSP3), EC 6.3.1.2
   ATP + Ammonium + Undecaprenyl-diphospho-N-acetylmuramoyl-(N-acetylglucosamine)-L-ala-D-glu-meso-2,6-diaminopimeloyl-D-ala-D-ala -> ADP + H+ + phosphate + Undecaprenyl-diphospho-N-acetylmuramoyl-(N-acetylglucosamine)-L-alanyl-D-glutaminyl-meso-2,6-diaminopimeloyl-D-alanyl-D-alanine  (cytosol)
   Genes: B837_RS31845

28. Peptidoglycan subunit synthesis (PEPGLY)
   Peptidoglycan polymer (n-1 subunits) + H+ + Undecaprenyl-diphospho-N-acetylmuramoyl-(N-acetylglucosamine)-L-ala-D-glu-meso-2,6-diaminopimeloyl-D-ala-D-ala -> Peptidoglycan polymer (n subunits) + CO2 + Undecaprenyl diphosphate  (cytosol)
   Genes: B837_RS35665 or B837_RS31490

29. undecaprenyl-diphosphatase (UDCPDP), EC 3.6.1.27
   H2O + Undecaprenyl diphosphate -> H+ + phosphate + Undecaprenyl phosphate  (cytosol)
   Genes: B837_RS33765

30. phospho-N-acetylmuramoyl-pentapeptide-transferase (gamma-glutamate) (PAPPT2), EC 2.7.8.13
   UDP-N-acetylmuramoyl-L-alanyl-gamma-D-glutamyl-L-lysyl-D-alanyl-D-alanine + Undecaprenyl phosphate -> Undecaprenyl-diphospho-N-acetylmuramoyl-L-alanyl-gamma-D-glutamyl-L-lysyl-D-alanyl-D-alanine + UMP  (cytosol)
   Genes: B837_RS35680

31. UDP-N-acetylglucosamine-N-acetylmuramyl-(pentapeptide)pyrophosphoryl-undecaprenol N-acetylglucosamine transferase (UAGPT2), EC 2.4.1.227
   Undecaprenyl-diphospho-N-acetylmuramoyl-L-alanyl-gamma-D-glutamyl-L-lysyl-D-alanyl-D-alanine + UDP-N-acetyl-alpha-D-glucosamine(2-) -> H+ + Undecaprenyl-diphospho-N-acetylmuramoyl-(N-acetylglucosamine)-L-alanyl-gamma-D-glutamyl-L-lysyl-D-alanyl-D-alanine + UDP  (cytosol)
   Genes: B837_RS36380

32. glutamine synthetase (uaaGgla) (GLNSP2), EC 6.3.1.2
   ATP + Ammonium + Undecaprenyl-diphospho-N-acetylmuramoyl-(N-acetylglucosamine)-L-alanyl-gamma-D-glutamyl-L-lysyl-D-alanyl-D-alanine -> ADP + H+ + phosphate + Undecaprenyl-diphospho-N-acetylmuramoyl-(N-acetylglucosamine)-L-alanyl-D-isoglutaminyl-L-lysyl-D-alanyl-D-alanine  (cytosol)
   Genes: B837_RS31845

33. Undecaprenyl diphosphate synthase (UDCPDPS), EC 2.5.1.31
   Farnesyl diphosphate + 8 Isopentenyl diphosphate -> 8 Diphosphate + Undecaprenyl diphosphate  (cytosol)
   Genes: B837_RS30325

34. URFGTT, EC 2.1.1.-
   2-Octaprenyl-6-methoxy-1,4-benzoquinone + S-Adenosyl-L-methionine -> 2-Octaprenyl-3-methyl-6-methoxy-1,4-benzoquinone + S-Adenosyl-L-homocysteine + H+  (cytosol)
   Genes: 1224141.3.416_13.peg

Genes: B837_RS30790, B837_RS30795, 1224141.3.3497_5_4.peg, B837_RS31845, B837_RS35150, B837_RS35680, B837_RS35665, B837_RS31490, 1224141.3.3420_3.peg, B837_RS34435, B837_RS33400, B837_RS35690, B837_RS36380, B837_RS20860, B837_RS36375, B837_RS30510, B837_RS33765, B837_RS30325, 1224141.3.416_13.peg